NAD metabolism in Staphylococcus aureus M1061
Subsystem of AGORA2 Staphylococcus aureus M1061, a genome-scale metabolic model of Staphylococcus aureus M1061, version 2.01. It holds 10 reactions and 8 genes.

- ATP + NAD+ -> ADP + H+ + NADP+ in the cytosol. NAD Kinase (EC 2.7.1.23), encoded by WUW_RS11405.
- dTTP + NAD+ -> dTDP + H+ + NADP+ in the cytosol. NAD kinase (dTTP) (EC 2.7.1.23), encoded by WUW_RS11405.
- phosphate + N-Ribosylnicotinamide <-> H+ + Nicotinamide + alpha-D-Ribose 1-phosphate in the cytosol. Purine-Nucleoside Phosphorylase (EC 2.4.2.-, 2.4.2.1), encoded by WUW_RS17700 or WUW_RS07375.
- H2O + Nicotinamide -> Nicotinate + Ammonium in the cytosol. nicotinamidase (EC 3.5.1.19), encoded by WUW_RS16730.
- H+ + Nicotinate + 5-Phospho-alpha-D-ribose 1-diphosphate -> Nicotinate D-ribonucleotide + Diphosphate in the cytosol. NAPRTase (EC 2.4.2.11), encoded by WUW_RS16705.
- ATP + H+ + Nicotinate D-ribonucleotide -> Deamino-NAD+ + Diphosphate in the cytosol. Nicotinate-Nucleotide Adenylyltransferase (EC 2.7.7.1, 2.7.7.18), encoded by 1169261.3.2163_4.peg.
- ATP + Deamino-NAD+ + Ammonium -> AMP + H+ + NAD+ + Diphosphate in the cytosol. NAD synthase (nh3) (EC 6.3.1.5, 6.3.5.1), encoded by 1169261.3.2471.peg.
- 5,6-Dimethylbenzimidazole + Nicotinate D-ribonucleotide -> N1-(5-Phospho-alpha-D-ribosyl)-5,6-dimethylbenzimidazole + H+ + Nicotinate in the cytosol. Nicotinate-nucleotide dimethylbenzimidazole phosphoribosyltransferase (EC 2.4.2.21), no gene assigned.
- H+ + Nicotinate + alpha-D-Ribose 1-phosphate <-> Nicotinate D-ribonucleoside + phosphate in the cytosol. nucleotide phosphatase (EC 2.4.2.1), encoded by WUW_RS17700 or WUW_RS07375.
- H2O + Nicotinate D-ribonucleotide -> Nicotinate D-ribonucleoside + phosphate in the cytosol. Nicotinate D-Ribonucleotide Phosphohydrolase (EC 3.1.3.-, 3.1.3.5), encoded by WUW_RS06895.